Model Exported from COBRA Toolbox (emilpaulitz/PCM): MetaCyc:L-histidine biosynthesis
Organism: an organism or community that the file does not name
10 reactions and 11 genes.

- Diphosphate, Pyrophosphate + 1-(5-Phospho-D-ribosyl)-ATP <-> Adenosine 5-triphosphate + 6 H+, proton + 5-Phosphoribosyl 1-pyrophosphate in the chloroplast. 1-(5-phospho-D-ribosyl)-ATP:diphosphate phospho-alpha-D-ribosyl-transferase (EC 2.4.2.17), no gene assigned.
- Nicotinamide adenine dinucleotide + L-histidinol <-> Nicotinamide adenine dinucleotide - reduced + H+, proton + L-histidinal in the chloroplast. L-histidinol:NAD+ oxidoreductase (EC 1.1.1.23), encoded by H0E87_000189 or lcl_JACEGQ020000011.1_prot_KAH8494831.1_1582.
- alpha-Ketoglutarate, 2-Oxoglutarate + H+, proton + L-Histidinol phosphate <-> Glutamate + 3-(Imidazol-4-yl)-2-oxopropyl phosphate in the chloroplast. 5-Amino-2-oxopentanoate:2-oxoglutarate aminotransferase (EC 2.6.1.9), encoded by H0E87_022514 or H0E87_022643.
- H2O, water + Nicotinamide adenine dinucleotide + L-histidinal -> Nicotinamide adenine dinucleotide - reduced + H+, proton + L-Histidine in the chloroplast. L-histidinal:NAD+ oxidoreductase (EC 1.1.1.23), encoded by H0E87_000189 or lcl_JACEGQ020000011.1_prot_KAH8494831.1_1582.
- H2O, water + L-Histidinol phosphate -> Orthophosphate + 2 H+, proton + L-histidinol in the chloroplast. L-histidinol-phosphate phosphohydrolase (EC 3.1.3.15), no gene assigned.
- D-erythro-1-(Imidazol-4-yl)glycerol 3-phosphate -> H2O, water + 3-(Imidazol-4-yl)-2-oxopropyl phosphate in the chloroplast. D-erythro-1-(Imidazol-4-yl)glycerol 3-phosphate hydro-lyase (EC 4.2.1.19), encoded by H0E87_018819 or lcl_JACEGQ020000010.1_prot_KAH8495775.1_867.
- H2O, water + 1-(5-Phospho-D-ribosyl)-ATP -> Diphosphate, Pyrophosphate + 3 H+, proton + Phosphoribosyl-AMP in the chloroplast. Phosphoribosyl-ATP pyrophosphohydrolase (EC 3.6.1.31), no gene assigned.
- H2O, water + Phosphoribosyl-AMP -> 5-(5-Phospho-D-ribosylaminoformimino)-1-(5-phosphoribosyl)-imidazole-4-carboxamide in the chloroplast. 1-(5-phospho-D-ribosyl)-AMP 1,6-hydrolase (EC 3.5.4.19), no gene assigned.
- 5-(5-Phospho-D-ribosylaminoformimino)-1-(5-phosphoribosyl)-imidazole-4-carboxamide -> N-(5'-Phospho-D-1'-ribulosylformimino)-5-amino-1-(5''-phospho-D-ribosyl)-4-imidazolecarboxamide in the chloroplast. N-(5'-phospho-D-ribosylformimino)-5-amino-1- (5''-phospho-D-ribosyl)-4-imidazolecarboxamide ketol-isomerase; (EC 5.3.1.16), encoded by H0E87_008786 or H0E87_027853 or lcl_JACEGQ020000004.1_prot_KAH8511352.1_1526 or lcl_JACEGQ020000004.1_prot_KAH8511353.1_1527 or lcl_JACEGQ020000017.1_prot_KAH8483233.1_311.
- Glutamine + N-(5'-Phospho-D-1'-ribulosylformimino)-5-amino-1-(5''-phospho-D-ribosyl)-4-imidazolecarboxamide -> Glutamate + 3 H+, proton + D-erythro-1-(Imidazol-4-yl)glycerol 3-phosphate + 5-amino-1-(5-phospho-D-ribosyl)imidazole-4-carboxamide in the chloroplast. 5-[(5-phospho-1-deoxy-D-ribulos-1-ylamino)methylideneamino]-1-(5-phospho-beta-D-ribosyl)imidazole-4-carboxamide D-erythro-1-(imidazol-4-yl)glycerol 3-phosphate-lyase (L-glutamine-hydrolysing; 5-amino-1-(5-phospho-beta-D-ribosyl)imidazole-4-carboxamide-forming) (EC 4.3.2.10), no gene assigned.

Genes: H0E87_000189, lcl_JACEGQ020000011.1_prot_KAH8494831.1_1582, H0E87_022514, H0E87_022643, H0E87_018819, lcl_JACEGQ020000010.1_prot_KAH8495775.1_867, H0E87_008786, H0E87_027853, lcl_JACEGQ020000004.1_prot_KAH8511352.1_1526, lcl_JACEGQ020000004.1_prot_KAH8511353.1_1527, lcl_JACEGQ020000017.1_prot_KAH8483233.1_311